392021.5 (emmamglass/PATHGENN): Pentose phosphate pathway
Organism: Rickettsia rickettsii str. 'Sheila Smith'
4 reactions and 6 genes.
The model file names no subsystems; reactions are grouped by the subsystem or pathway that their identifiers have in BiGG, VMH, KEGG or MetaCyc, so a group may be only a fragment of its pathway.
The model names genes by KEGG entries, such as rms:RMA_0133. These are probably homologs, not this organism's own genes.

- ribose-5-phosphate + ATP ⇌ AMP + PRPP + H+ in the cytosol. 5-phosphoribose pyrophosphorylase (EC 2.7.6.1), encoded by rms:RMA_0133 or rpp:MC1_00710 or rco:RC0125.
- deoxyribose-5-phosphate ⇌ Glyceraldehyde3-phosphate + Acetaldehyde in the cytosol. 2-Deoxy-D-Ribose-5-Phosphate Acetaldehyde-Lyase (D-Glyceraldehyde-3-Phosphate-Forming) (EC 4.1.2.4), encoded by tid:Thein_0176.
- Ribose 1-phosphate ⇌ alpha-D-Ribose 5-phosphate in the cytosol. Phosphoglucomutase (EC 5.4.2.2, 5.4.2.7), encoded by scou:SCORR_v1c07590.
- ribose-5-phosphate ⇌ D-Ribulose5-phosphate in the cytosol. 5-phosphoribose isomerase (EC 5.3.1.6), encoded by rri:A1G_02295.